One subsystem of EMBL GEMs Streptococcus uberis 0140J, a genome-scale metabolic model of Streptococcus uberis 0140J: 33 reactions and 18 genes.
The model file names no subsystems; reactions are grouped by the subsystem or pathway that their identifiers have in BiGG, VMH, KEGG or MetaCyc, so a group may be only a fragment of its pathway.

- Acetoacetate [extracellular space] + H+ [extracellular space] ⇌ Acetoacetate [cytosol] + H+ [cytosol]. Acetoacetate transport via proton symport, no gene assigned.
- Acetaldehyde [extracellular space] ⇌ Acetaldehyde [cytosol]. Acetaldehyde reversible transport, spontaneous (no gene).
- N-Acetylneuraminate [extracellular space] + H+ [extracellular space] → N-Acetylneuraminate [cytosol] + H+ [cytosol]. N-acetylneuraminate proton symport, no gene assigned.
- L-Alanine [extracellular space] + Sodium [extracellular space] → L-Alanine [cytosol] + Sodium [cytosol]. Alanine-Sodium symporter, encoded by WP_012658486.1.
- D Arabinose [extracellular space] ⇌ D Arabinose [cytosol]. D arabinose reversible transport, no gene assigned.
- L-Arginine [extracellular space] + H+ [extracellular space] → L-Arginine [cytosol] + H+ [cytosol]. L arganine reversible transport via proton symport, encoded by WP_012657586.1.
- Butyrate (n-C4:0) [extracellular space] + H+ [extracellular space] ⇌ Butyrate (n-C4:0) [cytosol] + H+ [cytosol]. Butyrate transport via proton symport, reversible, no gene assigned.
- 1,5-Diaminopentane [cytosol] + H+ [extracellular space] + L-Lysine [extracellular space] → H+ [cytosol] + L-Lysine [cytosol] + 1,5-Diaminopentane [extracellular space]. Lysine/Cadaverine antiporter, no gene assigned.
- Choline [extracellular space] + H+ [extracellular space] ⇌ Choline [cytosol] + H+ [cytosol]. Choline transport via proton symport, no gene assigned.
- CO2 [extracellular space] ⇌ CO2 [cytosol]. CO2 transporter via diffusion, spontaneous (no gene).
- ATP [cytosol] + H2O [cytosol] + Meso-2,6-Diaminoheptanedioate [extracellular space] → Meso-2,6-Diaminoheptanedioate [cytosol] + ADP [cytosol] + H+ [cytosol] + Phosphate [cytosol]. M-diaminopimelic acid ABC transport, no gene assigned.
- H+ [extracellular space] + D-Lactate [extracellular space] ⇌ H+ [cytosol] + D-Lactate [cytosol]. D lactate transport via proton symport, no gene assigned.
- ATP [cytosol] + H2O [cytosol] + Deoxyribose [extracellular space] → ADP [cytosol] + H+ [cytosol] + Phosphate [cytosol] + Deoxyribose [cytosol]. Deoxyribose transport via ABC system, encoded by WP_012658781.1 and WP_015911634.1 and WP_015911635.1 and rbsD.
- Ethanolamine [extracellular space] ⇌ Ethanolamine [cytosol]. Ethanolamine transport via diffusion  extracellular, no gene assigned.
- D-Glyceraldehyde [extracellular space] ⇌ D-Glyceraldehyde [cytosol]. Glyceraldehyde facilitated diffusion, encoded by DQM95_RS03255.
- Glycolate [extracellular space] + H+ [extracellular space] ⇌ Glycolate [cytosol] + H+ [cytosol]. Glycolate transport via proton symport, reversible, no gene assigned.
- Glycerol [cytosol] ⇌ Glycerol [extracellular space]. Glycerol transport via channel, encoded by DQM95_RS03255 or gla.
- Glycine [extracellular space] + H+ [extracellular space] ⇌ Glycine [cytosol] + H+ [cytosol]. Glycine reversible transport via proton symport, encoded by DQM95_RS07790.
- Guanine [extracellular space] + H+ [extracellular space] → Guanine [cytosol] + H+ [cytosol]. Guanine reversible transport via proton symport, encoded by WP_015911792.1.
- H2O [extracellular space] ⇌ H2O [cytosol]. H2O transport via diffusion, spontaneous (no gene).
- Hydrogen sulfide [extracellular space] ⇌ Hydrogen sulfide [cytosol]. H2St, spontaneous (no gene).
- H+ [extracellular space] + Hypoxanthine [extracellular space] → H+ [cytosol] + Hypoxanthine [cytosol]. Hypoxanthine reversible transport via proton symport, encoded by WP_015911792.1.
- H+ [extracellular space] + L-Idonate [extracellular space] ⇌ H+ [cytosol] + L-Idonate [cytosol]. L-idonate transport via proton symport, reversible (EC 3.6.3), no gene assigned.
- H+ [extracellular space] + Potassium [extracellular space] → H+ [cytosol] + Potassium [cytosol]. Potassium reversible transport  via proton symport, encoded by ktrA or WP_012658113.1 or WP_041817644.1 or (WP_012657908.1 and WP_012658477.1).
- Sodium [cytosol] + H+ [extracellular space] → H+ [cytosol] + Sodium [extracellular space]. Sodium proton antiporter  HNA is 11, encoded by WP_015912038.1.
- Ammonium [extracellular space] ⇌ Ammonium [cytosol]. Ammonia reversible transport, spontaneous (no gene).
- H+ [extracellular space] + NMN [extracellular space] → H+ [cytosol] + NMN [cytosol]. Nmntp, no gene assigned.
- O2 [extracellular space] ⇌ O2 [cytosol]. O2 transport  diffusion, spontaneous (no gene).
- H+ [extracellular space] + (R)-Pantothenate [extracellular space] ⇌ H+ [cytosol] + (R)-Pantothenate [cytosol]. Pantothenate reversible transport via proton symport, no gene assigned.
- Spermidine [cytosol] + H+ [extracellular space] → H+ [cytosol] + Spermidine [extracellular space]. Spermidine transport out via proton antiport, encoded by WP_012658046.1.
- H+ [extracellular space] + Thiamin [extracellular space] → H+ [cytosol] + Thiamin [cytosol]. Thiamine transport in via proton symport, no gene assigned.
- Urea [extracellular space] ⇌ Urea [cytosol]. Urea transport via facilitate diffusion, encoded by DQM95_RS03255.
- Xanthine [extracellular space] ⇌ Xanthine [cytosol]. Xanthine reversible transport, encoded by DQM95_RS04760.

Genes: WP_012658486.1, WP_012657586.1, WP_012658781.1, WP_015911634.1, WP_015911635.1, rbsD, DQM95_RS03255, gla, DQM95_RS07790, WP_015911792.1, ktrA, WP_012658113.1, WP_041817644.1, WP_012657908.1, WP_012658477.1, WP_015912038.1, WP_012658046.1, DQM95_RS04760

Subsystem: Transport, extracellular